Propanoate metabolism - Mucilaginibacter sp. PAMC 26640
KEGG pathway mup00640
Organism: Mucilaginibacter sp. PAMC 26640 (Prokaryotes > Bacteria > Bacteroidota > Mucilaginibacter)
The steps and any description are KEGG's general ones. This genome's genes are matched to them by orthology.
Class: Metabolism > Carbohydrate metabolism

Propanoyl-CoA metabolism, propanoyl-CoA => succinyl-CoA (module M00741, partly present):
(1) Propanoyl-CoA => (S)-Methylmalonyl-CoA. ATP + Propanoyl-CoA + HCO3- <=> ADP + Orthophosphate + (S)-Methylmalonyl-CoA (R01859, EC 6.4.1.3). Catalysed by propionyl-CoA carboxylase beta subunit: A0256_11090.
(2) (S)-Methylmalonyl-CoA <=> (R)-Methylmalonyl-CoA. (R)-Methylmalonyl-CoA <=> (S)-Methylmalonyl-CoA (R02765, EC 5.1.99.1). Catalysed by methylmalonyl-CoA/ethylmalonyl-CoA epimerase: A0256_16305.
(3) (R)-Methylmalonyl-CoA <=> Succinyl-CoA (R00833, EC 5.4.99.2). Catalysed by methylmalonyl-CoA mutase, N-terminal domain: A0256_02220; methylmalonyl-CoA mutase, C-terminal domain: A0256_07185.

Further reactions:
  (Z)-But-2-ene-1,2,3-tricarboxylate <=> (2S,3R)-3-Hydroxybutane-1,2,3-tricarboxylate. (2S,3R)-3-Hydroxybutane-1,2,3-tricarboxylate <=> (Z)-But-2-ene-1,2,3-tricarboxylate + H2O (R04425, EC 4.2.1.99). Catalysed by aconitate hydratase A / 2-methylisocitrate dehydratase: A0256_08515.
  Thiamin diphosphate + 2-Oxobutanoate => 2-(alpha-Hydroxypropyl)thiamine diphosphate. 2-Oxobutanoate + Thiamin diphosphate <=> 2-(alpha-Hydroxypropyl)thiamine diphosphate + CO2 (R10996, EC 1.2.4.4). Catalysed by 2-oxoisovalerate dehydrogenase E1 component: A0256_05320.
  2-(alpha-Hydroxypropyl)thiamine diphosphate + Enzyme N6-(lipoyl)lysine <=> Enzyme N6-(S-propyldihydrolipoyl)lysine + Thiamin diphosphate (R10997, EC 1.2.4.4). Catalysed by 2-oxoisovalerate dehydrogenase E1 component: A0256_05320.
  Enzyme N6-(dihydrolipoyl)lysine => Enzyme N6-(lipoyl)lysine. Enzyme N6-(dihydrolipoyl)lysine + NAD+ <=> Enzyme N6-(lipoyl)lysine + NADH + H+ (R07618, EC 1.8.1.4). Catalysed by dihydrolipoyl dehydrogenase: A0256_10215, A0256_18430.
  Propanoate <=> Propanoyl phosphate. ATP + Propanoate <=> ADP + Propanoyl phosphate (R01353, EC 2.7.2.1). Catalysed by acetate kinase: A0256_22305.
  Acetyl-CoA => Malonyl-CoA. ATP + Acetyl-CoA + HCO3- <=> ADP + Orthophosphate + Malonyl-CoA (R00742, EC 6.4.1.2). Catalysed by acetyl-CoA carboxylase, biotin carboxylase subunit: A0256_06170, A0256_18175; acetyl-CoA carboxylase carboxyl transferase subunit alpha: A0256_09870; acetyl-CoA carboxylase carboxyl transferase subunit beta: A0256_11815; acetyl-CoA carboxylase biotin carboxyl carrier protein: A0256_06165.
  Succinate <=> Succinyl-CoA. ATP + Succinate + CoA <=> ADP + Orthophosphate + Succinyl-CoA (R00405, EC 6.2.1.5). Catalysed by succinyl-CoA synthetase alpha subunit: A0256_10780; succinyl-CoA synthetase beta subunit: sucC (A0256_18740).

Other genes on the map:
  A0256_01460: acetyl-coenzyme
